Cardiolipin Biosynthesis CL(8:0/8:0/19:0/i-19:0) (SMP0346068, PW351816)

Organism: Mus musculus
Category: Metabolite Pathway / Metabolic
Propagated by homology from PW290428

Description
Cardiolipin (CL) is an important component of the inner mitochondrial membrane where it constitutes about 20% of the total lipid composition. It is essential for the optimal function of numerous enzymes that are involved in mitochondrial energy metabolism (Wikipedia). Cardiolipin biosynthesis occurs mainly in the mitochondria, but there also exists an alternative synthesis route for CDP-diacylglycerol that takes place in the endoplasmic reticulum. This second route may supplement this pathway. All membrane-localized enzymes are coloured dark green in the image. First, dihydroxyacetone phosphate (or glycerone phosphate) from glycolysis is used by the cytosolic enzyme glycerol-3-phosphate dehydrogenase [NAD(+)] to synthesize sn-glycerol 3-phosphate. Second, the mitochondrial outer membrane enzyme glycerol-3-phosphate acyltransferase esterifies an acyl-group to the sn-1 position of sn-glycerol 3-phosphate to form 1-acyl-sn-glycerol 3-phosphate (lysophosphatidic acid or LPA). Third, the enzyme 1-acyl-sn-glycerol-3-phosphate acyltransferase converts LPA into phosphatidic acid (PA or 1,2-diacyl-sn-glycerol 3-phosphate) by esterifying an acyl-group to the sn-2 position of the glycerol backbone. PA is then transferred to the inner mitochondrial membrane to continue cardiolipin synthesis. Fourth, magnesium-dependent phosphatidate cytidylyltransferase catalyzes the conversion of PA into CDP-diacylglycerol. Fifth, CDP-diacylglycerol--glycerol-3-phosphate 3-phosphatidyltransferase synthesizes phosphatidylglycerophosphate (PGP). Sixth, phosphatidylglycerophosphatase and protein-tyrosine phosphatase dephosphorylates PGP to form phosphatidylglycerol (PG). Last, cardiolipin synthase catalyzes the synthesis of cardiolipin by transferring a phosphatidyl group from a second CDP-diacylglycerol to PG. It requires a divalent metal cation cofactor.

Reactions among these elements
1. Dihydroxyacetone phosphate + NADH => Glycerol 3-phosphate + NAD; catalysed by Glycerol-3-phosphate dehydrogenase [NAD(+)], cytoplasmic (Gpd1)
2. Octanoyl-CoA + Glycerol 3-phosphate => Coenzyme A + LysoPA(8:0/0:0); catalysed by Glycerol-3-phosphate acyltransferase (Gpam)
3. LysoPA(8:0/0:0) + Octanoyl-CoA => Coenzyme A + PA(8:0/8:0); catalysed by 1-Acyl-sn-glycerol-3-phosphate acyltransferase epsilon

Proteins
Glycerol-3-phosphate dehydrogenase [NAD(+)], cytoplasmic (Gpd1, P13707); Glycerol-3-phosphate dehydrogenase [NAD(+)], cytoplasmic (Gpd1, Q5DTS5); 1-Acyl-sn-glycerol-3-phosphate acyltransferase epsilon (Agpat5, Q9D1E8); 1-acyl-sn-glycerol-3-phosphate acyltransferase epsilon (Agpat5, Q8CGN6); Phosphatidate cytidylyltransferase 2 (Cds2, Q99L43); Phosphatidate cytidylyltransferase 2 (Cds2, Q6NSU1); CDP-diacylglycerol--glycerol-3-phosphate 3-phosphatidyltransferase, mitochondrial (Pgs1, Q8BHF7); CDP-diacylglycerol--glycerol-3-phosphate 3-phosphatidyltransferase, mitochondrial (Pgs1, Q8R4R7); Phosphatidylglycerophosphatase and protein-tyrosine phosphatase 1 (Ptpmt1, Q66GT5); Phosphatidylglycerophosphatase and protein-tyrosine phosphatase 1 (Ptpmt1, Q9D622); Glycerol-3-phosphate acyltransferase; Cardiolipin synthase

Genes in the diagram
Gpam, Crls1

Metabolites
Coenzyme A; Cytidine monophosphate; Cytidine triphosphate; Dihydroxyacetone phosphate; Glycerol 3-phosphate; Hydrogen Ion; LysoPA(8:0/0:0); NAD; NADH; Octanoyl-CoA; PA(8:0/8:0); PG(16:0/16:0); Phosphate; Pyrophosphate; Water

References
PMID 3027100, PMID 3755721, PMID 3015943, PMID 1721057, PMID 16682971, PMID 16141072